Organism: Rattus norvegicus
Category: Metabolite Pathway / Metabolic
Propagated by homology from SMP0020724

## Summary
A triglyceride (TG, triacylglycerol, TAG, or triacylglyceride) is an ester derived from glycerol and three fatty acids. Triglycerides are the main constituents of body fat in humans and other animals, as well as vegetable fat. They are also present in the blood to enable the bidirectional transference of adipose fat and blood glucose from the liver, and are a major component of human skin oils (Wikipedia). De novo biosynthesis of triglycerides is also known as the phosphatidic acid pathway, and it is mainly associated with the liver and adipose tissue. All membrane-localized enzymes are coloured dark green in the image. First, dihydroxyacetone phosphate (or glycerone phosphate) from glycolysis is used by the cytosolic enzyme glycerol-3-phosphate dehydrogenase [NAD(+)] to synthesize sn-glycerol 3-phosphate. Second, the mitochondrial outer membrane enzyme glycerol-3-phosphate acyltransferase esterifies an acyl-group to the sn-1 position of sn-glycerol 3-phosphate to form 1-acyl-sn-glycerol 3-phosphate (lysophosphatidic acid or LPA). The next three steps are localized to the endoplasmic reticulum membrane. The enzyme 1-acyl-sn-glycerol-3-phosphate acyltransferase converts LPA into phosphatidic acid (1,2-diacyl-sn-glycerol 3-phosphate) by esterifying an acyl-group to the sn-2 position of the glycerol backbone. Next, magnesium-dependent phosphatidate phosphatase catalyzes the conversion of phosphatidic acid into diacylglycerol. Last, the enzyme diacylglycerol O-acyltransferase synthesizes triacylglycerol from diacylglycerol and a fatty acyl-CoA.

## Reactions
1. NADH + Dihydroxyacetone phosphate + Hydrogen Ion => NAD + Glycerol 3-phosphate; catalyst: Glycerol-3-phosphate dehydrogenase [NAD(+)], cytoplasmic (Gpd1l)
2. Myristoleoyl-CoA + Glycerol 3-phosphate => Coenzyme A + LPA(14:1(9Z)/0:0); catalyst: Glycerol-3-phosphate acyltransferase 2, mitochondrial (Gpat2)
3. Transport: LPA(14:1(9Z)/0:0) [Mitochondrial Outer Membrane] => LPA(14:1(9Z)/0:0) [Endoplasmic Reticulum Membrane]
4. Eicosanoyl-CoA + LPA(14:1(9Z)/0:0) => Coenzyme A + PA(14:1(9Z)/20:0); catalyst: 1-acylglycerol-3-phosphate O-acyltransferase 1
5. PA(14:1(9Z)/20:0) + Water => DG(14:1(9Z)/20:0/0:0) + Phosphate; catalyst: Lipin 2
6. DG(14:1(9Z)/20:0/0:0) + Meadoyl-CoA => Coenzyme A + TG(14:1(9Z)/20:0/20:3(5Z,8Z,11Z)); catalyst: Diacylglycerol O-acyltransferase (Dgat1)

## Linked pathways
Glycolysis via Dihydroxyacetone phosphate

## Proteins
Glycerol-3-phosphate dehydrogenase [NAD(+)] (Gpd1l, D3ZAP9); Glycerol-3-phosphate acyltransferase 2, mitochondrial (Gpat2, D3ZI76); 1-acylglycerol-3-phosphate O-acyltransferase 1; Lipin 2; Diacylglycerol O-acyltransferase 1 (Dgat1, Q9ERM3)

## Metabolites
Coenzyme A; DG(14:1(9Z)/20:0/0:0); Dihydroxyacetone phosphate; Eicosanoyl-CoA; Glycerol 3-phosphate; Hydrogen Ion; LPA(14:1(9Z)/0:0); Meadoyl-CoA; Myristoleoyl-CoA; NAD; NADH; PA(14:1(9Z)/20:0); Phosphate; TG(14:1(9Z)/20:0/20:3(5Z,8Z,11Z)); Water

## References
PMID 15057822, PMID 22673903

Pathway: De Novo Triacylglycerol Biosynthesis TG(14:1(9Z)/20:0/20:3(5Z,8Z,11Z)) (SMP0088606, PW089625)